Path2Models BMID000000141785: Reactions with no subsystem (part 1 of 6)
Organism: Arthrobacter sp. (strain FB24)
835 reactions and 647 genes.

reaction | equation | compartment | EC | gene rule | PMID
citrate hydroxymutase | isocitrate(3-) ⇌ citrate | intracellular | 4.2.1.3 | Arth_1644 | -
citrate oxaloacetate-lyase (forming acetate from the pro-S carboxymethyl group of citrate) | citrate ⇌ acetate + oxaloacetate | intracellular | 4.1.3.6 | Arth_1391 or Arth_3032 or Arth_1523 or Arth_2811 | -
O3-acetyl-L-serine:thiosulfate 2-amino-2-carboxyethyltransferase (reducing, L-cysteine-forming) | H(+) + thioredoxin + trioxidosulfanidosulfate(1-) + O-acetyl-L-serine zwitterion ⇌ thioredoxin disulfide + acetate + L-cysteine zwitterion + HSO(3)(-) | intracellular | 2.5.1.47, 2.5.1.49, 4.2.99.8 | Arth_2446 or Arth_2636 or Arth_0531 or Arth_1317 | -
MNXR20754_i | H(+) + phenylmercury acetate ⇌ Hg(2+) + benzene + acetate | intracellular | 4.99.1.2 | MetaCyc_GHIF_4587_MONOMER | -
O-acetyl-L-homoserine:methanethiol 3-amino-3-carboxypropyltransferase | H(+) + acetate + L-methionine zwitterion ⇌ methanethiol + O-acetyl-L-homoserine zwitterion | intracellular | 2.5.1.49, 4.2.99.10 | MetaCyc_GHIF_541_MONOMER or MetaCyc_GHIF_1345_MONOMER | -
RXN-14007 | 1-methylthio-xylulose 5-phosphate: C6H11O7PS + 2 H(+) ⇌ 1-deoxy-D-xylulose 5-phosphate(2-) + methanethiol | intracellular | - | - | -
R07464 | 4-methyl-5-(2-phosphonatooxyethyl)thiazole(2-) ⇌ C15815 + 1-deoxy-D-xylulose 5-phosphate(2-) + L-tyrosine zwitterion | intracellular | - | Arth_2779 | -
R07465 | 2-iminoacetate + C15815 + L-tyrosine zwitterion ⇌ 4-methyl-5-(2-phosphonatooxyethyl)thiazole(2-) | intracellular | - | Arth_2779 | -
MNXR24802_i | 2-iminoacetate + 1-deoxy-D-xylulose 5-phosphate(2-) + a thiocarboxy-adenylated-[ThiS-Protein] ⇌ a ThiS sulfur-carrier protein + 2 H2O + (R,Z)- 2-(2-carboxy-4-methylthiazol-5(2H)-ylidene)ethyl phosphate | intracellular | 2.8.1.10 | MetaCyc_GHIF_2845_MONOMER | -
MNXR24017_i | diphosphate(3-) + a carboxy-adenylated-[ThiS sulfur-carrier protein] ⇌ a ThiS sulfur-carrier protein + ATP | intracellular | 2.7.7.73 | - | -
MNXR62641_i | 2 H(+) + 2-Methyl-4-amino-5-hydroxymethylpyrimidine diphosphate + (R,Z)- 2-(2-carboxy-4-methylthiazol-5(2H)-ylidene)ethyl phosphate ⇌ diphosphate(3-) + CO(2) + thiamine(1+) monophosphate(2-) | intracellular | 2.5.1.3 | MetaCyc_GHIF_2440_MONOMER or MetaCyc_GHIF_2848_MONOMER | -
pyruvate:NAD+ 2-oxidoreductase (CoA-acetylating) | CoA + pyruvate + NAD(+) ⇌ NADH(2-) + CO(2) + acetyl-CoA(4-) | intracellular | 1.2.1.-, 1.2.1.51, 1.2.4.1, 1.8.1.4, 2.3.1.12 | Arth_0508 or Arth_0509 or Arth_0510 or Arth_0665 or Arth_1263 or Arth_1381 or Arth_1382 or Arth_1383 or Arth_1612 or Arth_2464 or Arth_2564 or Arth_2565 or Arth_2566 or Arth_3191 or Arth_3192 or Arth_3193 or Arth_3414 or Arth_4026 or Arth_4027 or Arth_4028 or Arth_4200 or Arth_4300 or Arth_4469 or MetaCyc_GHIF_603_MONOMER or MetaCyc_GHIF_2519_MONOMER | -
Acetyl-CoA:carbon-dioxide ligase (ADP-forming) | acetyl-CoA(4-) + Carboxybiotin-carboxyl-carrier protein ⇌ malonyl-CoA(5-) + Holo-[carboxylase] | intracellular | 6.4.1.2 | Arth_2012 or Arth_0096 or Arth_1271 or Arth_1386 | -
biotin-carboxyl-carrier-protein:carbon-dioxide ligase (ADP-forming) | ATP + bicarbonate + Holo-[carboxylase] ⇌ Carboxybiotin-carboxyl-carrier protein + ADP + phosphate | intracellular | 6.3.4.14 | Arth_0096 or Arth_1271 or Arth_1386 or Arth_2012 | -
Tetrahydrosarcinapterin + Acetyl-CoA <=> 5-Methyl-H4SPT + CoA + CO | 5,6,7,8-tetrahydrosarcinapterin + acetyl-CoA(4-) ⇌ 5-methyltetrahydrosarcinapterin(4-) + CoA + carbon monoxide(1+) | intracellular | 2.3.1.- | Arth_2039 or Arth_2040 or Arth_2041 | -
MNXR62625_i | CoA + β-ketovaleryl-CoA ⇌ acetyl-CoA(4-) + propanoyl-CoA | intracellular | 2.3.1.9 | MetaCyc_GHIF_499_MONOMER or MetaCyc_GHIF_1187_MONOMER or MetaCyc_GHIF_3053_MONOMER or MetaCyc_GHIF_3339_MONOMER or MetaCyc_GHIF_4155_MONOMER | -
MNXR62080_i | H(+) + ADP + phosphate + (S)-methylmalonyl-CoA ⇌ ATP + bicarbonate + propanoyl-CoA | intracellular | 6.4.1.3 | MetaCyc_GHIF_1417_MONOMER | -
MNXR61460_i | H(+) + NADH(2-) + bicarbonate + propanoyl-CoA ⇌ CoA + H2O + 2-methyl-3-oxopropanoate + NAD(+) | intracellular | 1.2.1.27 | MetaCyc_GHIF_429_MONOMER or MetaCyc_GHIF_846_MONOMER or MetaCyc_GHIF_1351_MONOMER | -
2-Propyn-1-al:NAD+ oxidoreductase | H2O + prop-2-ynal + NAD(+) ⇌ 2 H(+) + NADH(2-) + propynoate | intracellular | 1.2.1.3 | Arth_1076 or Arth_1723 or Arth_1856 or Arth_1894 or Arth_2364 or Arth_3088 or Arth_3511 | -
2-Oxoglutarate dehydrogenase complex | CoA + 2-oxoglutarate + NAD(+) ⇌ NADH(2-) + CO(2) + succinyl-CoA(5-) | intracellular | 1.2.1.52, 1.2.4.2, 1.8.1.4, 2.3.1.61 | Arth_0665 or Arth_1263 or Arth_1611 or Arth_1612 or Arth_2645 or Arth_4200 or Arth_4300 or Arth_4469 | -
2-oxoglutarate:[dihydrolipoyllysine-residue succinyltransferase]-lipoyllysine 2-oxidoreductase (decarboxylating, acceptor-succinylating) | 2 H(+) + 2-oxoglutarate + Enzyme N6-(lipoyl)lysine ⇌ CO(2) + [Dihydrolipoyllysine-residue succinyltransferase] S-succinyldihydrolipoyllysine | intracellular | 1.2.4.2 | Arth_0665 or Arth_1263 or Arth_1611 or Arth_1612 or Arth_2645 or Arth_4200 or Arth_4300 or Arth_4469 | -
R09094 | H(+) + formate ⇌ CO(2) + H2 | intracellular | - | Arth_3660 or Arth_3721 | -
RXN-13158.c | NAD(+) + (2R,3S)-3-isopropylmalate(2-) ⇌ NADH(2-) + CO(2) + 4-methyl-2-oxopentanoate | intracellular | 1.1.1.85 | Arth_2530 or MetaCyc_GHIF_2587_MONOMER | -
MNXR63794_i | H(+) + an octanoyl-[acp] + malonyl-CoA ⇌ CoA + CO(2) + a 3-oxo-decanoyl-[acp] | intracellular | 2.3.1.41 | MetaCyc_GHIF_310_MONOMER or MetaCyc_GHIF_2522_MONOMER or MetaCyc_GHIF_2524_MONOMER or MetaCyc_GHIF_3021_MONOMER | -
MNXR37882_i | CO(2) + a 3-oxo-decanoyl-[acp] + holo-[acyl-carrier protein] ⇌ an octanoyl-[acp] + a malonyl-[acp] | intracellular | 2.3.1.41 | - | -
MNXR23950_i | H(+) + NADH(2-) + a trans oct-2-enoyl-[acp] ⇌ an octanoyl-[acp] + NAD(+) | intracellular | 1.3.1.9 | - | -
MNXR63989_i | an octanoyl-[acp] + lipoylprotein ⇌ a [lipoyl-carrier protein] N6-octanoyl-L-lysine + holo-[acyl-carrier protein] | intracellular | 2.3.1.181 | MetaCyc_GHIF_1641_MONOMER | -
MNXR63877_i | ATP + octanoate + lipoylprotein ⇌ diphosphate(3-) + AMP + a [lipoyl-carrier protein] N6-octanoyl-L-lysine | intracellular | - | - | -
MNXR63990_i | 2 5'-deoxyadenosine + 2 L-methionine zwitterion + a [lipoyl-carrier protein] N6-lipoyl-L-lysine ⇌ 2 S-adenosyl-L-methionine + a [lipoyl-carrier protein] N6-octanoyl-L-lysine + 2 hydrogen sulfide | intracellular | 2.8.1.8 | MetaCyc_GHIF_65_MONOMER or MetaCyc_GHIF_1640_MONOMER | -
S-adenosyl-L-methionine:fluoride adenosyltransferase | 5'-deoxy-5'-fluoroadenosine + L-methionine zwitterion ⇌ S-adenosyl-L-methionine + fluoride | intracellular | 2.5.1.63 | - | -
S-adenosyl-L-methionine:chloride adenosyltransferase | 5'-chloro-5'-deoxyadenosine + L-methionine zwitterion ⇌ S-adenosyl-L-methionine + Cl(-) | intracellular | 2.5.1.94 | - | -
S-Adenosyl-L-methionine:unsaturated-phospholipid methyltransferase (cyclizing) | H(+) + S-adenosyl-L-homocysteine + a phospholipid cyclopropane fatty acid ⇌ a phospholipid olefinic fatty acid + S-adenosyl-L-methionine | intracellular | 2.1.1.79 | MetaCyc_GHIF_2201_MONOMER or MetaCyc_GHIF_2405_MONOMER or MetaCyc_GHIF_2406_MONOMER | -
MNXR24845_i | S-adenosyl-L-homocysteine + N7-methylguanine46 in tRNA ⇌ guanine46 in tRNA + S-adenosyl-L-methionine | intracellular | 2.1.1.33 | MetaCyc_GHIF_3857_MONOMER | -
MNXR49860_i | H(+) + S-adenosyl-L-homocysteine + 5'-deoxyadenosine + L-methionine zwitterion + an unsulfurated sulfur acceptor + 2-methylthio-N-6-isopentyl adenosine-37 tRNA ⇌ 2 S-adenosyl-L-methionine + N-6-isopentyl adenosine-37 tRNA + S-sulfanyl-[acceptor] | intracellular | 2.8.1.- | MetaCyc_GHIF_1494_MONOMER | -
MNXR49040_i | H(+) + biotin + 2 5'-deoxyadenosine + 2 L-methionine zwitterion + an unsulfurated sulfur acceptor ⇌ dethiobiotin(1-) + 2 S-adenosyl-L-methionine + S-sulfanyl-[acceptor] | intracellular | 2.8.1.6 | MetaCyc_GHIF_898_MONOMER | -
MNXR49618_i | an L-cysteine desulfurase + S-sulfanyl-[acceptor] ⇌ an [L-cysteine desulfurase]-S-sulfanyl-L-cysteine + a sulfur acceptor | intracellular | - | MetaCyc_GHIF_2718_MONOMER | -
MNXR22178_i | a carboxy-adenylated small subunit of molybdopterin synthase + an [L-cysteine desulfurase]-S-sulfanyl-L-cysteine ⇌ a thiocarboxylated small subunit of molybdopterin synthase + AMP + an L-cysteine desulfurase | intracellular | 2.8.1.11 | - | -
MNXR63500_i | 2 a small subunit of molybdopterin synthase + molybdopterin(3-) ⇌ 2 a thiocarboxylated small subunit of molybdopterin synthase + precursor Z + H2O | intracellular | 2.8.1.12 | MetaCyc_GHIF_1479_MONOMER | -
MNXR9544_i | diphosphate(3-) + precursor Z ⇌ GTP | intracellular | 4.1.99.18 | MetaCyc_GHIF_1472_MONOMER | -
MNXR22265_i | AMP + an L-cysteine desulfurase + a thiocarboxy-adenylated-[ThiS-Protein] ⇌ an [L-cysteine desulfurase]-S-sulfanyl-L-cysteine + a carboxy-adenylated-[ThiS sulfur-carrier protein] | intracellular | - | - | -
MNXR24160_i | L-cysteine zwitterion + an L-cysteine desulfurase ⇌ L-alanine zwitterion + an [L-cysteine desulfurase]-S-sulfanyl-L-cysteine | intracellular | 2.8.1.7 | MetaCyc_GHIF_2718_MONOMER | -
MNXR21059_i | 2 H2O + N-acetyl-demethylphophinothricin tripeptide ⇌ 2 L-alanine zwitterion + N-acetyl demethylphosphinothricin | intracellular | - | MetaCyc_GHIF_3169_MONOMER | -
MNXR49832_i | L-cysteine zwitterion + a [ThiI sulfur-carrier protein]-L-cysteine ⇌ a [ThiI sulfur-carrier protein]-S-sulfanylcysteine + L-alanine zwitterion | intracellular | 2.8.1.7 | MetaCyc_GHIF_2718_MONOMER | -
MNXR24016_i | a ThiI sulfur-carrier protein + AMP + a thiocarboxy-adenylated-[ThiS-Protein] ⇌ a [ThiI sulfur-carrier protein]-S-sulfanylcysteine + a carboxy-adenylated-[ThiS sulfur-carrier protein] | intracellular | - | - | -
MNXR62633_i | H(+) + L-cysteine zwitterion + a sulfur acceptor ⇌ L-alanine zwitterion + S-sulfanyl-[acceptor] | intracellular | 2.8.1.7 | MetaCyc_GHIF_2718_MONOMER | -
MNXR36762_i | H(+) + 5-methoxy-2-methyl-3-octaprenylhydroquinone + S-adenosyl-L-homocysteine ⇌ S-adenosyl-L-methionine + 6-methoxy-2-octaprenylhydroquinone | intracellular | 2.1.1.201 | MetaCyc_GHIF_3203_MONOMER | -
MNXR36761_i | H2O + NADP(+) + 6-methoxy-2-octaprenylhydroquinone ⇌ H(+) + 2-methoxy-6-(all-trans-octaprenyl)phenol + dioxygen + NADPH | intracellular | 1.14.13.- | - | -
MNXR22215_i | 2 Fe(2+) + 2 dioxygen ⇌ 2 Fe(3+) + 2 superoxide | intracellular | - | - | -
MNXR62621_i | H(+) + Fe(2+) + hydrogen peroxide ⇌ Fe(3+) + H2O + hydroxyl | intracellular | - | - | -
MNXR62372_i | H(+) + 8-oxo-dGTP ⇌ dGTP(3-) + hydroxyl | intracellular | - | - | -
MNXR62371_i | H(+) + 8-oxo-GTP ⇌ GTP + hydroxyl | intracellular | - | - | -
MNXR24366_i | H2O + dGTP(3-) + an oxidized flavodoxin ⇌ a reduced flavodoxin + GTP | intracellular | - | - | -
MNXR24365_i | H2O + dATP + an oxidized flavodoxin ⇌ ATP + a reduced flavodoxin | intracellular | - | - | -
MNXR24363_i | H2O + dCTP(3-) + an oxidized flavodoxin ⇌ a reduced flavodoxin + CTP(3-) | intracellular | - | - | -
MNXR24364_i | H2O + an oxidized flavodoxin + dUTP(3-) ⇌ UTP (3-) + a reduced flavodoxin | intracellular | - | - | -
MNXR63932_i | H(+) + a 1,2-diacylglycerol-3-phosphate + CTP(3-) ⇌ diphosphate(3-) + a CDP-2,3,4-saturated-diacylglycerol | intracellular | 2.7.7.41 | MetaCyc_GHIF_1403_MONOMER | -
MNXR22341_i | diphosphate(3-) + AMP + 3-[(3aS,4S,7aS)-7a-methyl-1,5-dioxo-octahydro-1H-inden-4-yl]propanoyl-CoA ⇌ CoA + ATP + 9,17-dioxo-1,2,3,4,10,19-hexanorandrostan-5-oate | intracellular | 6.2.1.3 | MetaCyc_GHIF_3658_MONOMER | -
MNXR62670_i | 2 H(+) + 3-oxocholest-4-en-26-oate + CoA + ATP ⇌ diphosphate(3-) + AMP + 3-oxocholest-4-en-26-oyl-CoA | intracellular | 6.2.1.3 | MetaCyc_GHIF_3658_MONOMER | -
MNXR62671_i | AH2 + 3-oxocholest-4,24-dien-26-oyl-CoA ⇌ 3-oxocholest-4-en-26-oyl-CoA + an oxidized electron acceptor | intracellular | 1.3.99.- | - | -
succinate:acceptor oxidoreductase | AH2 + fumarate(2-) ⇌ succinate(2-) + an oxidized electron acceptor | intracellular | 1.3.99.1 | Arth_1128 or Arth_1129 or Arth_1130 or Arth_1131 or MetaCyc_GHIF_1157_MONOMER or MetaCyc_GHIF_1873_MONOMER or MetaCyc_GHIF_2333_MONOMER | -
hydrogen:(acceptor) oxidoreductase | AH2 ⇌ an oxidized electron acceptor + H2 | intracellular | 1.12.1.2, 1.12.2.1, 1.12.99.6 | - | -
MNXR63289_i | H(+) + 2-acetyllactate + an oxidized electron acceptor ⇌ CO(2) + butane-2,3-dione + AH2 | intracellular | - | - | -
MNXR62455_i | AH2 + 3-(cyclohexa-1,3-dien-1-yl)-2-oxopropanoate ⇌ an oxidized electron acceptor + 3-[(1S)-cyclohex-3-en-1-yl)]-2-oxopropanoate | intracellular | - | - | -
MNXR62454_i | AH2 + prephenate ⇌ dehydroprephenate + an oxidized electron acceptor | intracellular | - | - | -
MNXR21674_i | H(+) + dehydroprephenate ⇌ CO(2) + H2O + 3-(cyclohexa-1,3-dien-1-yl)-2-oxopropanoate | intracellular | - | - | -
MNXR64009_i | a cis-delta17-C36:1-[acp] + a malonyl-[acp] ⇌ a cis-delta19-3-oxo-C38:1-[acp] + CO(2) + holo-[acyl-carrier protein] | intracellular | 2.3.1.41 | MetaCyc_GHIF_310_MONOMER or MetaCyc_GHIF_2522_MONOMER or MetaCyc_GHIF_2524_MONOMER or MetaCyc_GHIF_3021_MONOMER | -
MNXR64012_i | H(+) + a cis-delta19-3-oxo-C38:1-[acp] + NADPH ⇌ a cis-delta19-3-hydroxyC38:1-[acp] + NADP(+) | intracellular | 1.1.1.100 | - | -
MNXR20965_i | H(+) + a 3-oxo-cis-Δ7-tetradecenoyl-[acp] + NADPH ⇌ a 3R-hydroxy cis Δ7-tetradecenoyl-[acp] + NADP(+) | intracellular | 1.1.1.100 | MetaCyc_GHIF_2163_MONOMER or MetaCyc_GHIF_2189_MONOMER | -
MNXR20966_i | a 3R-hydroxy cis Δ7-tetradecenoyl-[acp] ⇌ a trans-Δ3-cis-Δ7-tetradecenoyl-[acp] + H2O | intracellular | 4.2.1.59 | - | -
MNXR20967_i | H(+) + a trans-Δ3-cis-Δ7-tetradecenoyl-[acp] + NADPH ⇌ a cis-Δ7-tetradecenoyl-[acp] + NADP(+) | intracellular | 1.3.1.10 | - | -
MNXR37316_i | a 3-oxo-cis-Δ9-hexadecenoyl-[acp] + CO(2) + holo-[acyl-carrier protein] ⇌ a cis-Δ7-tetradecenoyl-[acp] + a malonyl-[acp] | intracellular | 2.3.1.41 | - | -
MNXR64020_i | a cis-delta11-3-oxo-C30:1-[acp] + CO(2) + holo-[acyl-carrier protein] ⇌ a cis-delta9-C28:1-[acp] + a malonyl-[acp] | intracellular | 2.3.1.41 | MetaCyc_GHIF_310_MONOMER or MetaCyc_GHIF_2522_MONOMER or MetaCyc_GHIF_2524_MONOMER or MetaCyc_GHIF_3021_MONOMER | -
MNXR64045_i | a cis-delta5-C24:1-[acp] + a malonyl-[acp] ⇌ a cis-delta7-3-oxo-C26:1-[acp] + CO(2) + holo-[acyl-carrier protein] | intracellular | 2.3.1.41 | MetaCyc_GHIF_310_MONOMER or MetaCyc_GHIF_2522_MONOMER or MetaCyc_GHIF_2524_MONOMER or MetaCyc_GHIF_3021_MONOMER | -
MNXR64052_i | H(+) + a cis-delta7-3-oxo-C26:1-[acp] + NADPH ⇌ a cis-delta7-3-hydroxyC26:1-[acp] + NADP(+) | intracellular | 1.1.1.100 | - | -
MNXR22342_i | H(+) + NADPH + 3-[(3aS,4S,7aS)-7a-methyl-1,5-dioxo-octahydro-1H-inden-4-yl]propanoyl-CoA ⇌ 5-hydroxy-3-[(3aS,4S,5R,7aS)-7a-methyl-1,5-dioxo-octahydro-1H-inden-4-yl]propanoyl-CoA + NADP(+) | intracellular | 1.1.1.145 | MetaCyc_GHIF_1880_MONOMER | -
MNXR62680_i | AH2 + (2E)-3-[(3aS,4S,5R,7aS)-5-hydroxy-7a-methyl-1-oxo-octahydro-1H-inden-4-yl]prop-2-enoyl-CoA ⇌ 5-hydroxy-3-[(3aS,4S,5R,7aS)-7a-methyl-1,5-dioxo-octahydro-1H-inden-4-yl]propanoyl-CoA + an oxidized electron acceptor | intracellular | 1.3.99.- | - | -
formate:acceptor oxidoreductase | H(+) + formate + an oxidized electron acceptor ⇌ CO(2) + AH2 | intracellular | 1.1.99.33 | MetaCyc_GHIF_3735_MONOMER | -
MNXR62255_i | 2 H(+) + ascorbate + an oxidized electron acceptor ⇌ AH2 + Ascorbate radical | intracellular | - | - | -
MNXR58323_i | 2 H2O + linoleate + an oxidized electron acceptor ⇌ AH2 + oleate + dioxygen | intracellular | 1.14.19.-, 1.14.19.6 | MetaCyc_GHIF_200_MONOMER or MetaCyc_GHIF_1527_MONOMER | -
MNXR62396_i | 2 H2O + chlorite + an oxidized electron acceptor ⇌ H(+) + perchlorate + AH2 | intracellular | 1.97.1.- | MetaCyc_GHIF_320_MONOMER | -
Chlorite:acceptor oxidoreductase | H(+) + H2O + chlorite + an oxidized electron acceptor ⇌ AH2 + chlorate | intracellular | 1.97.1.1 | - | -
NADH:acceptor oxidoreductase | H(+) + NADH(2-) + an oxidized electron acceptor ⇌ AH2 + NAD(+) | intracellular | 1.6.99.3, 1.6.99.5 | MetaCyc_GHIF_3734_MONOMER or MetaCyc_GHIF_3946_MONOMER or MetaCyc_GHIF_3948_MONOMER or MetaCyc_GHIF_4374_MONOMER or MetaCyc_GHIF_4375_MONOMER or MetaCyc_GHIF_4376_MONOMER | -
MNXR62055_i | H2O + 3-demethylubiquinol-8 + an oxidized electron acceptor ⇌ 5-methoxy-2-methyl-3-octaprenylhydroquinone + AH2 + dioxygen | intracellular | 1.14.-.- | - | -
MNXR63540_i | 2 H2O + crocetin dialdehyde + an oxidized electron acceptor ⇌ 4 H(+) + AH2 + crocetin | intracellular | 1.2.99.3 | MetaCyc_GHIF_3819_MONOMER | -
MNXR63994_i | AH2 + (S)-DNPA ⇌ 5-Deoxodihydrokalafungin + an oxidized electron acceptor | intracellular | - | - | -
MNXR58298_i | H2O + carbon monoxide + an oxidized electron acceptor ⇌ CO(2) + AH2 | intracellular | 1.2.99.2 | MetaCyc_GHIF_2078_MONOMER or MetaCyc_GHIF_2083_MONOMER | -
MNXR62678_i | 3-oxo-23,24-bisnorchol-4-en-22-oyl-CoA + an oxidized electron acceptor ⇌ 3-oxo-23,24-bisnorchol-4,17(20)-dien-22-oyl-CoA + AH2 | intracellular | 1.3.99.- | - | -
MNXR22339_i | 3-oxo-23,24-bisnorchol-4,17(20)-dien-22-oyl-CoA + H2O ⇌ 3-oxo-23,24-bisnorchol-4-en-17-ol-22-oyl-CoA | intracellular | 4.2.1.- | - | -
MNXR62679_i | androstenedione + propanoyl-CoA ⇌ 3-oxo-23,24-bisnorchol-4-en-17-ol-22-oyl-CoA | intracellular | 2.3.1.- | - | -
MNXR62673_i | 3-oxochol-4-en-24-oyl-CoA + an oxidized electron acceptor ⇌ 3-oxochol-4,22-dien-24-oyl-CoA + AH2 | intracellular | 1.3.99.- | - | -
MNXR22323_i | 3-oxochol-4,22-dien-24-oyl-CoA + H2O ⇌ 22-hydroxy-3-oxochol-4-en-24-oyl-CoA | intracellular | 4.2.1.- | - | -
MNXR22324_i | H(+) + NADH(2-) + 3,22-dioxochol-4-en-24-oyl-CoA ⇌ NAD(+) + 22-hydroxy-3-oxochol-4-en-24-oyl-CoA | intracellular | 1.1.1.35 | MetaCyc_GHIF_909_MONOMER or MetaCyc_GHIF_1690_MONOMER or MetaCyc_GHIF_3337_MONOMER | -
L-Histidinol:NAD+ oxidoreductase | 3 H(+) + 2 NADH(2-) + L-histidine zwitterion ⇌ L-histidinol(1+) + H2O + 2 NAD(+) | intracellular | 1.1.1.23 | Arth_1585 or Arth_4260 or MetaCyc_GHIF_1621_MONOMER or MetaCyc_GHIF_4614_MONOMER | -
MNXR22320_i | H(+) + NADH(2-) + 3,24-dioxocholest-4-en-26-oyl-CoA ⇌ NAD(+) + 24-hydroxy-3-oxocholest-4-en-26-oyl-CoA | intracellular | 1.1.1.35 | MetaCyc_GHIF_909_MONOMER or MetaCyc_GHIF_1690_MONOMER or MetaCyc_GHIF_3337_MONOMER | -
MNXR22319_i | H2O + 3-oxocholest-4,24-dien-26-oyl-CoA ⇌ 24-hydroxy-3-oxocholest-4-en-26-oyl-CoA | intracellular | 4.2.1.- | - | -
MNXR61444_i | H(+) + NADH(2-) + 3-oxo-fatty acyl-CoA(4-) ⇌ a (3S)-3-hydroxyacyl-CoA + NAD(+) | intracellular | 1.1.1.211, 1.1.1.35 | MetaCyc_GHIF_909_MONOMER or MetaCyc_GHIF_1690_MONOMER or MetaCyc_GHIF_3337_MONOMER | -
MNXR20609_i | a (3R)-3-hydroxyacyl-CoA ⇌ a (3S)-3-hydroxyacyl-CoA | intracellular | 5.1.2.3 | MetaCyc_GHIF_1690_MONOMER | -
MNXR20333_i | H2O + a trans-2-enoyl-CoA ⇌ a (3S)-3-hydroxyacyl-CoA | intracellular | 4.2.1.17, 4.2.1.74 | MetaCyc_GHIF_1105_MONOMER or MetaCyc_GHIF_1900_MONOMER or MetaCyc_GHIF_3326_MONOMER or MetaCyc_GHIF_430_MONOMER or MetaCyc_GHIF_432_MONOMER or MetaCyc_GHIF_3284_MONOMER or MetaCyc_GHIF_3338_MONOMER | -
fluoroacetaldehyde:NAD+ oxidoreductase | H2O + fluoroacetaldehyde + NAD(+) ⇌ 2 H(+) + NADH(2-) + fluoroacetate | intracellular | 1.2.1.69 | - | -
MNXR19173_i | H(+) + NADH(2-) + a 3-oxo-δ5-steroid ⇌ a 3β-hydroxy-δ5-steroid + NAD(+) | intracellular | 1.1.1.145 | MetaCyc_GHIF_1880_MONOMER | -
MNXR22890_i | H(+) + NADH(2-) + isobutyraldehyde ⇌ isobutanol + NAD(+) | intracellular | 1.1.1.1 | MetaCyc_GHIF_69_MONOMER or MetaCyc_GHIF_261_MONOMER or MetaCyc_GHIF_349_MONOMER or MetaCyc_GHIF_487_MONOMER or MetaCyc_GHIF_573_MONOMER or MetaCyc_GHIF_696_MONOMER or MetaCyc_GHIF_903_MONOMER or MetaCyc_GHIF_1162_MONOMER or MetaCyc_GHIF_1348_MONOMER or MetaCyc_GHIF_1526_MONOMER or MetaCyc_GHIF_1832_MONOMER or MetaCyc_GHIF_1837_MONOMER or MetaCyc_GHIF_1847_MONOMER or MetaCyc_GHIF_1848_MONOMER or MetaCyc_GHIF_1864_MONOMER or MetaCyc_GHIF_1866_MONOMER or MetaCyc_GHIF_2505_MONOMER or MetaCyc_GHIF_2696_MONOMER or MetaCyc_GHIF_3158_MONOMER or MetaCyc_GHIF_3510_MONOMER or MetaCyc_GHIF_3798_MONOMER or MetaCyc_GHIF_4044_MONOMER | -
MNXR24684_i | H(+) + NADH(2-) + pregn-5-ene-3,20-dione ⇌ pregnenolone + NAD(+) | intracellular | 1.1.1.145 | MetaCyc_GHIF_1880_MONOMER | -
MNXR62331_i | H(+) + NADH(2-) + bicarbonate + propanoyl-CoA ⇌ CoA + H2O + NAD(+) + (S)-methylmalonate semialdehyde | intracellular | 1.2.1.27 | - | -
RXN-14056 | (R)-methylmalonate-semialdehyde ⇌ (S)-methylmalonate semialdehyde | intracellular | - | - | -
MNXR22345_i | H(+) + NADH(2-) + 3-[(3aS,4S,5R,7aS)-5-hydroxy-7a-methyl-1-oxo-octahydro-1H-inden-4-yl]-3-oxopropanoyl-CoA ⇌ NAD(+) + 3-[(3aS,4S,5R,7aS)-5-hydroxy-7a-methyl-1-oxo-octahydro-1H-inden-4-yl]-3-hydroxypropanoyl-CoA | intracellular | 1.1.1.35 | MetaCyc_GHIF_909_MONOMER or MetaCyc_GHIF_1690_MONOMER or MetaCyc_GHIF_3337_MONOMER | -
MNXR22344_i | H2O + (2E)-3-[(3aS,4S,5R,7aS)-5-hydroxy-7a-methyl-1-oxo-octahydro-1H-inden-4-yl]prop-2-enoyl-CoA ⇌ 3-[(3aS,4S,5R,7aS)-5-hydroxy-7a-methyl-1-oxo-octahydro-1H-inden-4-yl]-3-hydroxypropanoyl-CoA | intracellular | 4.2.1.- | - | -
MNXR22908_i | H(+) + NADH(2-) + 2-methylbutanal ⇌ 2-methylbutan-1-ol + NAD(+) | intracellular | 1.1.1.1 | MetaCyc_GHIF_69_MONOMER or MetaCyc_GHIF_261_MONOMER or MetaCyc_GHIF_349_MONOMER or MetaCyc_GHIF_487_MONOMER or MetaCyc_GHIF_573_MONOMER or MetaCyc_GHIF_696_MONOMER or MetaCyc_GHIF_903_MONOMER or MetaCyc_GHIF_1162_MONOMER or MetaCyc_GHIF_1348_MONOMER or MetaCyc_GHIF_1526_MONOMER or MetaCyc_GHIF_1832_MONOMER or MetaCyc_GHIF_1837_MONOMER or MetaCyc_GHIF_1847_MONOMER or MetaCyc_GHIF_1848_MONOMER or MetaCyc_GHIF_1864_MONOMER or MetaCyc_GHIF_1866_MONOMER or MetaCyc_GHIF_2505_MONOMER or MetaCyc_GHIF_2696_MONOMER or MetaCyc_GHIF_3158_MONOMER or MetaCyc_GHIF_3510_MONOMER or MetaCyc_GHIF_3798_MONOMER or MetaCyc_GHIF_4044_MONOMER | -
(S)-3-methyl-2-oxopentanoate:NAD+ 2-oxidoreductase (CoA-methylbutanoylating) | CoA + (S)-3-methyl-2-oxovalerate + NAD(+) ⇌ NADH(2-) + CO(2) + 2-methylbutanoyl-CoA | intracellular | 1.2.1.-, 1.2.1.25 | MetaCyc_GHIF_4347_MONOMER | -
MNXR37192_i | 2-methylbutanoyl-CoA + an [apo BCAA dehydrogenase E2 protein] N6-dihydrolipoyl-L-lysine ⇌ [lipoamide acyltransferase] N6-S-[2-methylbutanoyl]dihydrolipoyl-L-lysine + CoA | intracellular | 2.3.1.168 | - | -
MNXR20554_i | (S)-3-methyl-2-oxovalerate + an [apo BCAA dehydrogenase E2 protein] N6-lipoyl-L-lysine ⇌ [lipoamide acyltransferase] N6-S-[2-methylbutanoyl]dihydrolipoyl-L-lysine + CO(2) | intracellular | 1.2.4.4 | MetaCyc_GHIF_3262_MONOMER or MetaCyc_GHIF_4108_MONOMER | -
MNXR64061_i | H(+) + 2-carboxyl-cerotoyl-CoA ⇌ hexacosanoyl-CoA + CO(2) | intracellular | 6.4.1.3 | MetaCyc_GHIF_1417_MONOMER | -
MNXR3069_i | D-threo-isocitrate(3-) + NADP(+) ⇌ CO(2) + 2-oxoglutarate + NADPH | intracellular | 1.1.1.42 | MetaCyc_GHIF_1118_MONOMER | -
MNXR62712_i | H(+) + 2-oxoglutarate + an aminated amine donor ⇌ L-glutamate + a deaminated amine donor | intracellular | 2.6.1.- | - | -
MNXR62456_i | H(+) + an aminated amine donor + 3-[(1S)-cyclohex-3-en-1-yl)]-2-oxopropanoate ⇌ L-3-cyclohex-2'-enylalanine + a deaminated amine donor | intracellular | 2.6.1.- | - | -
MNXR62457_i | H(+) + 2 CoA + CO(2) + salinosporamide A ⇌ chloroethylmalonyl-CoA + L-3-cyclohex-2'-enylalanine + acetyl-CoA(4-) | intracellular | - | MetaCyc_GHIF_3169_MONOMER | -
MNXR21672_i | NADH(2-) + 4-chloro-crotonyl-CoA + CO(2) ⇌ chloroethylmalonyl-CoA + NAD(+) | intracellular | 1.1.1.- | - | -
MNXR62610_i | H(+) + NADH(2-) + 3-oxodecanoyl-CoA ⇌ (S)-3-hydroxydecanoyl-CoA + NAD(+) | intracellular | 1.1.1.35 | - | -
MNXR62629_i | H(+) + NADH(2-) + 3-oxohexanoyl-CoA ⇌ (S)-3-hydroxyhexanoyl-CoA + NAD(+) | intracellular | 1.1.1.35 | - | -
MNXR21665_i | H(+) + NADH(2-) + 5-chloro-5-deoxy-D-ribono-γ-lactone ⇌ 5-chloro-5-deoxy-D-ribose + NAD(+) | intracellular | - | MetaCyc_GHIF_2332_MONOMER | -
MNXR21668_i | 5-chloro-5-deoxy-D-ribose + phosphate ⇌ 5-chloro-5-deoxyribose 1-phosphate + H2O | intracellular | 3.1.3.- | - | -
MNXR21667_i | 5'-chloro-5'-deoxyadenosine + phosphate ⇌ 5-chloro-5-deoxyribose 1-phosphate + adenine | intracellular | 2.4.2.1 | MetaCyc_GHIF_1290_MONOMER | -
MNXR24120_i | 2 H(+) + an epoxyqueuosine34 in tRNA + adenine + L-methionine zwitterion ⇌ a 7-aminomethyl-7-deazaguanosine34 in tRNA + S-adenosyl-L-methionine | intracellular | 2.4.99.17 | - | -
MNXR63854_i | 7-ammoniomethyl-7-deazaguanine + a guanine34 in tRNA ⇌ a 7-aminomethyl-7-deazaguanosine34 in tRNA + guanine | intracellular | 2.4.2.29 | MetaCyc_GHIF_612_MONOMER | -
MNXR24172_i | H2O + guanosine ⇌ aldehydo-D-ribose + guanine | intracellular | 3.2.2.1 | MetaCyc_GHIF_85_MONOMER | -
MNXR24255_i | beta-D-ribose ⇌ aldehydo-D-ribose | intracellular | - | - | -
MNXR5507_i | H2O + cytidine ⇌ aldehydo-D-ribose + cytosine | intracellular | 3.2.2.- | - | -
MNXR6175_i | H2O + uridine ⇌ uracil + aldehydo-D-ribose | intracellular | 3.2.2.3 | MetaCyc_GHIF_85_MONOMER | -
MNXR37246_i | H2O + purine ribonucleoside ⇌ aldehydo-D-ribose + purine nucleobase | intracellular | 3.2.2.1 | MetaCyc_GHIF_85_MONOMER | -
MNXR24171_i | H2O + xanthosine ⇌ aldehydo-D-ribose + 9H-xanthine | intracellular | 3.2.2.1 | MetaCyc_GHIF_85_MONOMER | -
MNXR20082_i | H2O + adenosine ⇌ adenine + aldehydo-D-ribose | intracellular | 3.2.2.7 | - | -
MNXR20463_i | H2O + inosine ⇌ aldehydo-D-ribose + hypoxanthine | intracellular | 3.2.2.2 | - | -
MNXR21687_i | 5'-deoxy-5'-fluoroadenosine + phosphate ⇌ 5-fluoro-5-deoxy-D-ribose-1-phosphate + adenine | intracellular | 2.4.2.1 | MetaCyc_GHIF_1290_MONOMER | -
MNXR21688_i | 5-fluoro-5-deoxy-D-ribose-1-phosphate ⇌ 5-fluoro-5-deoxy-d-ribulose-1-phosphate | intracellular | 5.3.1.- | - | -
MNXR21689_i | fluoroacetaldehyde + glycerone phosphate ⇌ 5-fluoro-5-deoxy-d-ribulose-1-phosphate | intracellular | - | - | -
MNXR26379_i | 2 H(+) + NADH(2-) + urate ⇌ 9H-xanthine + H2O + NAD(+) | intracellular | 1.17.1.4 | MetaCyc_GHIF_3493_MONOMER | -
MNXR21331_i | H(+) + NADH(2-) + 4-hydroxybenzoyl-acetyl-CoA ⇌ 3-(4-hydroxyphenyl)-3-hydroxy-propionyl-CoA + NAD(+) | intracellular | 1.1.1.35 | MetaCyc_GHIF_909_MONOMER or MetaCyc_GHIF_1690_MONOMER or MetaCyc_GHIF_3337_MONOMER | -
MNXR21330_i | H2O + 4-coumaroyl-CoA ⇌ 3-(4-hydroxyphenyl)-3-hydroxy-propionyl-CoA | intracellular | 4.2.1.17 | MetaCyc_GHIF_1105_MONOMER or MetaCyc_GHIF_1900_MONOMER or MetaCyc_GHIF_3326_MONOMER or MetaCyc_GHIF_430_MONOMER or MetaCyc_GHIF_432_MONOMER or MetaCyc_GHIF_3284_MONOMER or MetaCyc_GHIF_3338_MONOMER | -
4-(phosphonooxy)threonine:NAD oxidoreductase | NADH(2-) + 3-ammonio-2-oxopropyl phosphate(1-) + CO(2) ⇌ 4-(phosphonooxy)-L-threonine + NAD(+) | intracellular | 1.1.1.262 | MetaCyc_GHIF_1058_MONOMER | -
MNXR62429_i | H(+) + NADH(2-) + acetoacetyl-CoA ⇌ (S)-3-hydroxybutanoyl-CoA(4-) + NAD(+) | intracellular | 1.1.1.35 | - | -
MNXR21503_i | H(+) + NADH(2-) + 3-dehydrocholate ⇌ isocholate + NAD(+) | intracellular | - | MetaCyc_GHIF_1880_MONOMER | -
MNXR23091_i | 2 H2O + L-1-piperideine-6-carboxylate + NAD(+) ⇌ H(+) + NADH(2-) + L-2-aminoadipate | intracellular | 1.2.1.- | MetaCyc_GHIF_1899_MONOMER | -